One subsystem of bsubtilis (hollowjellyfish0405/GEM-Analysis-gapseq-AlphaGEM-Zebrafish), a genome-scale metabolic model of an organism or community that the file does not name: 6 reactions and 9 genes.

1. Ferrocytochrome-c:oxygen oxidoreductase, EC 1.9.3.1
   4 H+ + O2 + 4 Cytochrome c2+ → 2 H2O + 4 Cytochrome c3+  (cytosol)
   Genes: (sp_P24010_P24010 or sp_P34956_P34956) and sp_P24011_P24011 and sp_P24012_P24012 and (sp_P24013_P24013 or sp_P34959_P34959)

2. Ferredoxin:NADP+ oxidoreductase, EC 1.18.1.2, 1.6.7.1
   H+ + NADP + 2 Reducedferredoxin → NADPH + 2 Oxidizedferredoxin  (cytosol)
   Genes: sp_O05268_O05268 or sp_O31475_O31475

3. Plastoquinol:oxidized-plastocyanin oxidoreductase, EC 7.1.1.6, 1.10.9.1
   Plastoquinol-1 + 2 Oxidized plastocyanin → 2 H+ + 2 Reduced plastocyanin + Plastoquinone-1  (cytosol)
   Genes: sp_O07622_O07622

4. Plastoquinol:oxidized-plastocyanin oxidoreductase, EC 7.1.1.6, 1.10.9.1
   2 Oxidized plastocyanin + Plastoquinol-9 → 2 H+ + 2 Reduced plastocyanin + Plastoquinone A  (cytosol)
   Genes: sp_O07622_O07622

5. plastoquinol-plastocyanin reductase, EC 7.1.1.6, 1.10.9.1
   2 H+ [cytosol] + 2 Oxidized-Plastocyanins [cytosol] + (all-E)-2,3-dimethyl-5-(3,7,11,15,19,23,27,31,35-nonamethyl-2,6,10,14,18,22,26,30,34-hexatricontanonaenyl)-1,4-benzenediol [cytosol] → 4 H+ [extracellular space] + (all-E)-2,3-dimethyl-5-(3,7,11,15,19,23,27,31,35-nonamethyl-2,6,10,14,18,22,26,30,34-hexatricontanonaenyl)-2,5-cyclohexadiene-1-4-dione [cytosol] + 2 Plastocyanin-Reduced [cytosol]
   Genes: sp_O07622_O07622

6. plastoquinol-plastocyanin reductase, EC 7.1.1.6, 1.10.9.1
   2 Oxidized-Plastocyanins + plastoquinol A → 4 H+ + Plastoquinone A + 2 Plastocyanin-Reduced  (cytosol)
   Genes: sp_O07622_O07622

Genes: sp_P24010_P24010, sp_P34956_P34956, sp_P24011_P24011, sp_P24012_P24012, sp_P24013_P24013, sp_P34959_P34959, sp_O05268_O05268, sp_O31475_O31475, sp_O07622_O07622

Subsystem: NADPH to cytochrome c oxidase via plastocyanin